A KEGG organism pathway
Organism: Peptoniphilus sp. ING2-D1G (Prokaryotes > Bacteria > other Bacillota > Peptoniphilus)
Projected from a reference pathway through KEGG orthologs, so not all of it need apply to this organism.

[Reaction sequence 1 (genes listed for only part of it)]
1. IMP => Xanthosine 5'-phosphate. IMP + NAD+ + H2O <=> Xanthosine 5'-phosphate + NADH + H+ (R01130, EC 1.1.1.205). Catalysed by IMP dehydrogenase: guaB (ING2D1G_0605).
2. Xanthosine 5'-phosphate => GMP. ATP + Xanthosine 5'-phosphate + Ammonia <=> AMP + Diphosphate + GMP (R01230, EC 6.3.5.2). Catalysed by GMP synthase (glutamine-hydrolysing): guaA (ING2D1G_0335). Alternatively: ATP + Xanthosine 5'-phosphate + L-Glutamine + H2O <=> AMP + Diphosphate + GMP + L-Glutamate (R01231, EC 6.3.5.2). Catalysed by GMP synthase (glutamine-hydrolysing): guaA.
3. GMP <=> GDP. ATP + GMP <=> ADP + GDP (R00332, EC 2.7.4.8). Catalysed by guanylate kinase: gmk (ING2D1G_0588), ING2D1G_1267.
4. GDP <=> GTP. Reaction R00330. No gene is listed for this step.

[Reaction sequence 2 (genes listed for only part of it)]
1. AMP => IMP. Reaction R00181. No gene is listed for this step.
2. IMP => Inosine. IMP + H2O <=> Inosine + Orthophosphate (R01126, EC 3.1.3.5). Catalysed by 5'/3'-nucleotidase: surE (ING2D1G_1448).
3. From the substrate of step 1: AMP => Adenosine. AMP + H2O <=> Adenosine + Orthophosphate (R00183, EC 3.1.3.5). Catalysed by 5'/3'-nucleotidase: surE.
4. Adenosine => Inosine. Adenosine + H2O <=> Inosine + Ammonia (R01560, EC 3.5.4.4). Catalysed by purine-nucleoside/S-methyl-5'-thioadenosine phosphorylase / adenosine deaminase: ING2D1G_0081.
5. Inosine <=> Hypoxanthine. Inosine + Orthophosphate <=> Hypoxanthine + alpha-D-Ribose 1-phosphate (R01863, EC 2.4.2.1). Catalysed by purine-nucleoside phosphorylase: punA (ING2D1G_0259); purine-nucleoside/S-methyl-5'-thioadenosine phosphorylase / adenosine deaminase: ING2D1G_0081.
6. Hypoxanthine => Xanthine. Reaction R01768 or R01769. No gene is listed for this step.
7. Xanthine => Urate. Reaction R02103 or R02107. No gene is listed for this step.

[Reaction sequence 3 (genes listed for only part of it)]
1. UMP <=> UDP. ATP + UMP <=> ADP + UDP (R00158, EC 2.7.4.22). Catalysed by uridylate kinase: pyrH (ING2D1G_0863).
2. UDP <=> UTP. Reaction R00156. No gene is listed for this step.
3. UTP => CTP. ATP + UTP + Ammonia <=> ADP + Orthophosphate + CTP (R00571, EC 6.3.4.2). Catalysed by CTP synthase: pyrG (ING2D1G_0509). Alternatively: ATP + UTP + L-Glutamine + H2O <=> ADP + Orthophosphate + CTP + L-Glutamate (R00573, EC 6.3.4.2). Catalysed by CTP synthase: pyrG.
4. CTP <=> CDP. Reaction R00570. No gene is listed for this step.

[Reaction sequence 4 (genes listed for only part of it)]
1. UDP <=> dUDP. Reaction R02018. No gene is listed for this step.
2. dUDP <=> dUTP. Reaction R02331. No gene is listed for this step.
3. dUTP => dUMP. dUTP + H2O <=> dUMP + Diphosphate (R02100, EC 3.6.1.23). Catalysed by dUTP diphosphatase: ING2D1G_0789.
4. dUMP => dTMP. 5,10-Methylenetetrahydrofolate + dUMP + NADPH + H+ <=> Tetrahydrofolate + dTMP + NADP+ (R06613, EC 2.1.1.148). Catalysed by thymidylate synthase (FAD): thyX (ING2D1G_0513).
5. dTMP => dTDP. ATP + dTMP <=> ADP + dTDP (R02094, EC 2.7.4.9). Catalysed by dTMP kinase: tmk (ING2D1G_1033).
6. dTDP <=> dTTP. Reaction R02093. No gene is listed for this step.

[Reaction sequence 5 (genes listed for only part of it)]
1. GMP => Guanosine. GMP + H2O <=> Guanosine + Orthophosphate (R01227, EC 3.1.3.5). Catalysed by 5'/3'-nucleotidase: surE.
2. Guanosine <=> Guanine. Guanosine + Orthophosphate <=> Guanine + alpha-D-Ribose 1-phosphate (R02147, EC 2.4.2.1). Catalysed by purine-nucleoside phosphorylase: punA; purine-nucleoside/S-methyl-5'-thioadenosine phosphorylase / adenosine deaminase: ING2D1G_0081.
3. Guanine => Xanthine. Reaction R01676. No gene is listed for this step.
4. Xanthine => Urate. Reaction R02103 or R02107. No gene is listed for this step.

[Further reactions]
- AMP <=> ADP. ATP + AMP <=> 2 ADP (R00127, EC 2.7.4.3). Catalysed by adenylate kinase: adk (ING2D1G_1099).
- Adenine <=> AMP. AMP + Diphosphate <=> Adenine + 5-Phospho-alpha-D-ribose 1-diphosphate (R00190, EC 2.4.2.7). Catalysed by adenine phosphoribosyltransferase: apt (ING2D1G_0433).
- Hypoxanthine => IMP. IMP + Diphosphate <=> Hypoxanthine + 5-Phospho-alpha-D-ribose 1-diphosphate (R01132, EC 2.4.2.8). Catalysed by hypoxanthine phosphoribosyltransferase: ING2D1G_1068.
- dGTP => Deoxyguanosine. dGTP + H2O <=> Deoxyguanosine + Triphosphate (R01856, EC 3.1.5.1). Catalysed by dGTPase: ING2D1G_0966.
- dGMP => Deoxyguanosine. dGMP + H2O <=> Deoxyguanosine + Orthophosphate (R01968, EC 3.1.3.5). Catalysed by 5'/3'-nucleotidase: surE.
- Deoxyguanosine <=> Guanine. Deoxyguanosine + Orthophosphate <=> Guanine + 2-Deoxy-D-ribose 1-phosphate (R01969, EC 2.4.2.1). Catalysed by purine-nucleoside phosphorylase: punA.
- Guanine => GMP. GMP + Diphosphate <=> Guanine + 5-Phospho-alpha-D-ribose 1-diphosphate (R01229, EC 2.4.2.8). Catalysed by hypoxanthine phosphoribosyltransferase: ING2D1G_1068.
- dGMP <=> dGDP. ATP + dGMP <=> ADP + dGDP (R02090, EC 2.7.4.8). Catalysed by guanylate kinase: gmk, ING2D1G_1267.
- Uracil => UMP. UMP + Diphosphate <=> Uracil + 5-Phospho-alpha-D-ribose 1-diphosphate (R00966, EC 2.4.2.9). Catalysed by uracil phosphoribosyltransferase: upp (ING2D1G_1413); pyrimidine operon attenuation protein / uracil phosphoribosyltransferase: ING2D1G_0801.
- UMP => Uridine. UMP + H2O <=> Uridine + Orthophosphate (R00963, EC 3.1.3.5). Catalysed by 5'/3'-nucleotidase: surE.
- Uridine <=> Uracil. Uridine + Orthophosphate <=> Uracil + alpha-D-Ribose 1-phosphate (R01876, EC 2.4.2.2). Catalysed by pyrimidine-nucleoside phosphorylase: pdp (ING2D1G_0260).
- CMP => Cytidine. CMP + H2O <=> Cytidine + Orthophosphate (R00511, EC 3.1.3.5). Catalysed by 5'/3'-nucleotidase: surE.
- CMP <=> CDP. ATP + CMP <=> ADP + CDP (R00512, EC 2.7.4.25). Catalysed by CMP/dCMP kinase: cmk (ING2D1G_0267).
- Cytidine => Uridine. Cytidine + H2O <=> Uridine + Ammonia (R01878, EC 3.5.4.5). Catalysed by cytidine deaminase: cdd (ING2D1G_0973).
- Cytidine <=> Cytosine. Cytidine + Orthophosphate <=> Cytosine + alpha-D-Ribose 1-phosphate (R02296, EC 2.4.2.2). Catalysed by pyrimidine-nucleoside phosphorylase: pdp.
- dCMP => dUMP. dCMP + H2O <=> dUMP + Ammonia (R01663, EC 3.5.4.12). Catalysed by dCMP deaminase: ING2D1G_1305.
- dUMP => dUDP. ATP + dUMP <=> ADP + dUDP (R02098, EC 2.7.4.9). Catalysed by dTMP kinase: tmk.
- dUMP => Deoxyuridine. dUMP + H2O <=> Deoxyuridine + Orthophosphate (R02102, EC 3.1.3.5). Catalysed by 5'/3'-nucleotidase: surE.
- dCMP => Deoxycytidine. dCMP + H2O <=> Deoxycytidine + Orthophosphate (R01664, EC 3.1.3.5). Catalysed by 5'/3'-nucleotidase: surE.
- dCMP <=> dCDP. ATP + dCMP <=> ADP + dCDP (R01665, EC 2.7.4.25). Catalysed by CMP/dCMP kinase: cmk.
- Deoxycytidine => Deoxyuridine. Deoxycytidine + H2O <=> Deoxyuridine + Ammonia (R02485, EC 3.5.4.5). Catalysed by cytidine deaminase: cdd.
- dTMP => Thymidine. dTMP + H2O <=> Thymidine + Orthophosphate (R01569, EC 3.1.3.5). Catalysed by 5'/3'-nucleotidase: surE.
- Thymidine <=> Thymine. Thymidine + Orthophosphate <=> Thymine + 2-Deoxy-D-ribose 1-phosphate (R01570, EC 2.4.2.2). Catalysed by pyrimidine-nucleoside phosphorylase: pdp.
- dTTP => dTMP. dTTP + H2O <=> dTMP + Diphosphate (R11323, EC 3.6.1.-). Catalysed by nucleoside triphosphate pyrophosphatase: ING2D1G_0238.
- Adenosine <=> Adenine. Adenosine + Orthophosphate <=> Adenine + alpha-D-Ribose 1-phosphate (R01561, EC 2.4.2.1). Catalysed by purine-nucleoside phosphorylase: punA; purine-nucleoside/S-methyl-5'-thioadenosine phosphorylase / adenosine deaminase: ING2D1G_0081.
- Xanthine => Xanthosine 5'-phosphate. Xanthosine 5'-phosphate + Diphosphate <=> Xanthine + 5-Phospho-alpha-D-ribose 1-diphosphate (R02142, EC 2.4.2.8). Catalysed by hypoxanthine phosphoribosyltransferase: ING2D1G_1068.
- Xanthosine 5'-phosphate => Xanthosine. Xanthosine 5'-phosphate + H2O <=> Xanthosine + Orthophosphate (R02719, EC 3.1.3.5). Catalysed by 5'/3'-nucleotidase: surE.
- Xanthosine <=> Xanthine. Xanthosine + Orthophosphate <=> Xanthine + alpha-D-Ribose 1-phosphate (R02297, EC 2.4.2.1). Catalysed by purine-nucleoside phosphorylase: punA.
- ATP => dATP. ATP + Formate <=> dATP + CO2 + H2O (R11634, EC 1.1.98.6). Catalysed by ribonucleoside-triphosphate reductase (formate): nrdD (ING2D1G_1154).
- GTP => dGTP. GTP + Formate <=> dGTP + CO2 + H2O (R11633, EC 1.1.98.6). Catalysed by ribonucleoside-triphosphate reductase (formate): nrdD.
- UTP => UMP. UTP + H2O <=> UMP + Diphosphate (R00662, EC 3.6.1.-). Catalysed by nucleoside triphosphate pyrophosphatase: ING2D1G_0238.
- UTP => dUTP. UTP + Formate <=> dUTP + CO2 + H2O (R11635, EC 1.1.98.6). Catalysed by ribonucleoside-triphosphate reductase (formate): nrdD.
- CTP => CMP. CTP + H2O <=> CMP + Diphosphate (R00515, EC 3.6.1.-). Catalysed by nucleoside triphosphate pyrophosphatase: ING2D1G_0238.
- CTP => dCTP. CTP + Formate <=> dCTP + CO2 + H2O (R11636, EC 1.1.98.6). Catalysed by ribonucleoside-triphosphate reductase (formate): nrdD.
- 2'-Deoxyinosine 5'-phosphate => Deoxyinosine. 2'-Deoxyinosine 5'-phosphate + H2O <=> Deoxyinosine + Orthophosphate (R12958, EC 3.1.3.5). Catalysed by 5'/3'-nucleotidase: surE.
- Deoxyinosine <=> Hypoxanthine. Deoxyinosine + Orthophosphate <=> Hypoxanthine + 2-Deoxy-D-ribose 1-phosphate (R02748, EC 2.4.2.1). Catalysed by purine-nucleoside phosphorylase: punA.
- dAMP <=> dADP. ATP + dAMP <=> ADP + dADP (R01547, EC 2.7.4.3). Catalysed by adenylate kinase: adk.
- dAMP => Deoxyadenosine. dAMP + H2O <=> Deoxyadenosine + Orthophosphate (R02088, EC 3.1.3.5). Catalysed by 5'/3'-nucleotidase: surE.
- Deoxyadenosine <=> Adenine. Deoxyadenosine + Orthophosphate <=> Adenine + 2-Deoxy-D-ribose 1-phosphate (R02557, EC 2.4.2.1). Catalysed by purine-nucleoside phosphorylase: punA.

Name of this pathway: Nucleotide metabolism - Peptoniphilus sp. ING2-D1G
KEGG pathway ped01232
Class: Pathway map
